FNEB6-bin-10_model_KBase_model (celawson87/reverseEcology): Histidine metabolism
Organism: an organism or community that the file does not name
21 reactions and 30 genes.
The model file names no subsystems; reactions are grouped by the subsystem or pathway that their identifiers have in BiGG, VMH, KEGG or MetaCyc, so a group may be only a fragment of its pathway.

1. N-Formimino-L-aspartate iminohydrolase (rxn02282_c0), EC 3.5.3.5
   H2O + N-Formimino-L-aspartate <=> NH3 + N-Formyl-L-aspartate  (cytosol_0)
   Genes: FNEB6-bin-10.genome.CDS.9314

2. N-Formyl-L-aspartate amidohydrolase (rxn00376_c0), EC 3.5.1.15, 3.5.1.8
   H2O + N-Formyl-L-aspartate <=> L-Aspartate + Formate  (cytosol_0)
   Genes: FNEB6-bin-10.genome.CDS.13841 or FNEB6-bin-10.genome.CDS.12048

3. N-Formyl-L-glutamate amidohydrolase (rxn00375_c0), EC 3.5.1.68
   H2O + N-Formyl-L-glutamate <=> L-Glutamate + Formate  (cytosol_0)
   Genes: FNEB6-bin-10.genome.CDS.7628

4. 5-Amino-2-oxopentanoate:2-oxoglutarate aminotransferase (rxn02320_c0), EC 2.6.1.9
   2-Oxoglutarate + L-histidinol-phosphate <=> L-Glutamate + imidazole acetol-phosphate  (cytosol_0)
   Genes: (FNEB6-bin-10.genome.CDS.12692 or FNEB6-bin-10.genome.CDS.7520) and (FNEB6-bin-10.genome.CDS.12692)

5. N-Formimino-L-glutamate formiminohydrolase (rxn01639_c0), EC 3.5.3.8
   L-Glutamate + Formamide => H2O + N-Formimino-L-glutamate  (cytosol_0)
   Genes: FNEB6-bin-10.genome.CDS.13972

6. N-Formimino-L-glutamate iminohydrolase (rxn01640_c0), EC 3.5.3.13
   H2O + N-Formimino-L-glutamate <=> NH3 + N-Formyl-L-glutamate  (cytosol_0)
   Genes: FNEB6-bin-10.genome.CDS.12044

7. 5-Formiminotetrahydrofolate:L-glutamate N-formiminotransferase (rxn01641_c0), EC 2.1.2.5
   L-Glutamate + 5-Formiminotetrahydrofolate <=> Tetrahydrofolate + N-Formimino-L-glutamate  (cytosol_0)
   Genes: FNEB6-bin-10.genome.CDS.9443 or FNEB6-bin-10.genome.CDS.7718

8. 1 5 phospho D ribosyl ATP diphosphate phospho alpha D ribosyl transferase (rxn00789_c0), EC 2.4.2.17
   ATP + PRPP => PPi + H+ + Phosphoribosyl-ATP  (cytosol_0)
   Genes: ((FNEB6-bin-10.genome.CDS.9090)) or ((FNEB6-bin-10.genome.CDS.9091))

9. Phosphoribosyl-ATP pyrophosphohydrolase (rxn02834_c0), EC 3.6.1.31
   H2O + Phosphoribosyl-ATP => PPi + 2 H+ + Phosphoribosyl-AMP  (cytosol_0)
   Genes: (FNEB6-bin-10.genome.CDS.8266) and (FNEB6-bin-10.genome.CDS.13905)

10. 1-(5-phospho-D-ribosyl)-AMP 1,6-hydrolase (rxn02835_c0), EC 3.5.4.19
   H2O + Phosphoribosyl-AMP <=> phosphoribosylformiminoaicar-phosphate  (cytosol_0)
   Genes: ((FNEB6-bin-10.genome.CDS.13905) and (FNEB6-bin-10.genome.CDS.8266)) or ((FNEB6-bin-10.genome.CDS.10487))

11. N 5 Phospho D ribosylformimino 5 amino 1 5 phospho D ribosyl 4 imidazolecarboxamide ketol isomerase (rxn03175_c0), EC 5.3.1.16
   H+ + phosphoribosylformiminoaicar-phosphate <=> phosphoribulosylformimino-AICAR-phosphate  (cytosol_0)
   Genes: FNEB6-bin-10.genome.CDS.13907

12. Imidazole-glycerol-3-phosphate synthase (rxn03135_c0), EC 2.4.2.-, 4.1.3.-, 4.3.2.10
   L-Glutamine + phosphoribulosylformimino-AICAR-phosphate => L-Glutamate + 2 H+ + D-erythro-imidazol-glycerol-phosphate + AICAR  (cytosol_0)
   Genes: (FNEB6-bin-10.genome.CDS.13908) and (FNEB6-bin-10.genome.CDS.13906)

13. D-erythro-1-(Imidazol-4-yl)glycerol 3-phosphate hydro-lyase (rxn02473_c0), EC 4.2.1.19
   D-erythro-imidazol-glycerol-phosphate => H2O + imidazole acetol-phosphate  (cytosol_0)
   Genes: FNEB6-bin-10.genome.CDS.13910

14. L-Histidinol-phosphate phosphohydrolase (rxn02160_c0), EC 3.1.3.15
   H2O + L-histidinol-phosphate => Phosphate + L-Histidinol  (cytosol_0)
   Genes: FNEB6-bin-10.genome.CDS.7629

15. L-Histidinol:NAD+ oxidoreductase (rxn02159_c0), EC 1.1.1.23
   NAD + L-Histidinol <=> NADH + H+ + L-Histidinal  (cytosol_0)
   Genes: ((FNEB6-bin-10.genome.CDS.9026)) or ((FNEB6-bin-10.genome.CDS.9026))

16. L-Histidinal:NAD+ oxidoreductase (rxn00863_c0), EC 1.1.1.23
   H2O + NAD + L-Histidinal => NADH + 2 H+ + L-Histidine  (cytosol_0)
   Genes: ((FNEB6-bin-10.genome.CDS.9026)) or ((FNEB6-bin-10.genome.CDS.9026))

17. L histidine ammonia lyase urocanate forming (rxn00867_c0), EC 4.3.1.3
   L-Histidine => NH3 + Urocanate  (cytosol_0)
   Genes: FNEB6-bin-10.genome.CDS.12046

18. 4,5-Dihydro-4-oxo-5-imidazolepropanoate hydro-lyase (rxn02085_c0), EC 4.2.1.49
   H+ + 4-Imidazolone-5-propanoate <=> H2O + Urocanate  (cytosol_0)
   Genes: FNEB6-bin-10.genome.CDS.12047

19. L histidine carboxy lyase histamine forming (rxn00866_c0), EC 4.1.1.22, 4.1.1.28
   H+ + L-Histidine <=> CO2 + Histamine  (cytosol_0)
   Genes: FNEB6-bin-10.genome.CDS.11712

20. 4-imidazolone-5-propanoate amidohydrolase (rxn01642_c0), EC 3.5.2.7
   H2O + H+ + 4-Imidazolone-5-propanoate => N-Formimino-L-glutamate  (cytosol_0)
   Genes: ((FNEB6-bin-10.genome.CDS.12045)) or ((FNEB6-bin-10.genome.CDS.14219))

21. Imidazole acetaldehyde:NAD+ oxidoreductase (rxn02853_c0), EC 1.2.1.3
   H2O + NAD + Imidazole acetaldehyde => NADH + 2 H+ + 4-Imidazoleacetate  (cytosol_0)
   Genes: FNEB6-bin-10.genome.CDS.11591 or FNEB6-bin-10.genome.CDS.9863 or FNEB6-bin-10.genome.CDS.13174 or FNEB6-bin-10.genome.CDS.9733

Genes: FNEB6-bin-10.genome.CDS.9314, FNEB6-bin-10.genome.CDS.12692, FNEB6-bin-10.genome.CDS.7520, FNEB6-bin-10.genome.CDS.12046, FNEB6-bin-10.genome.CDS.12044, FNEB6-bin-10.genome.CDS.9090, FNEB6-bin-10.genome.CDS.9091, FNEB6-bin-10.genome.CDS.7629, FNEB6-bin-10.genome.CDS.9026, FNEB6-bin-10.genome.CDS.7628, FNEB6-bin-10.genome.CDS.13905, FNEB6-bin-10.genome.CDS.8266, FNEB6-bin-10.genome.CDS.10487, FNEB6-bin-10.genome.CDS.13907, FNEB6-bin-10.genome.CDS.12045, FNEB6-bin-10.genome.CDS.14219, FNEB6-bin-10.genome.CDS.13841, FNEB6-bin-10.genome.CDS.12048, FNEB6-bin-10.genome.CDS.13908, FNEB6-bin-10.genome.CDS.13906, FNEB6-bin-10.genome.CDS.11591, FNEB6-bin-10.genome.CDS.9863, FNEB6-bin-10.genome.CDS.13174, FNEB6-bin-10.genome.CDS.9733, FNEB6-bin-10.genome.CDS.13972, FNEB6-bin-10.genome.CDS.12047, FNEB6-bin-10.genome.CDS.11712, FNEB6-bin-10.genome.CDS.13910, FNEB6-bin-10.genome.CDS.9443, FNEB6-bin-10.genome.CDS.7718